Path2Models BMID000000140853: Zeatin biosynthesis
Organism: Solibacter usitatus (strain Ellin6076)
1 reaction and 1 gene.
The model assigns no subsystems; reactions are grouped by the KEGG pathway of their KEGG reaction, so a group may be only a fragment of its pathway. Arrows are two-way because the pipeline did not curate directions.

1. delta2-isopentenyl-diphosphate:tRNA isopentenyltransferase (MNXR59223_i), EC 2.5.1.75, 2.5.1.8
   Dimethylallyl diphosphate + polynucleotide <=> diphosphate(3-) + tRNA containing 6-isopentenyladenosine  (intracellular)
   Genes: Acid_1297
   KEGG R01122